ARA (lmarmiesse/TIMViz): biotin biosynthesis from 7-keto-8-aminopelargonate
Organism: Arabidopsis thaliana
3 reactions and 8 genes.

1. DAPASYN-RXN (DAPASYN_RXN), EC 2.6.1.62
   7-keto-8-aminopelargonate + S-adenosyl-L-methionine -> 7,8-diaminopelargonate + S-adenosyl-4-methylthio-2-oxobutanoate  (cytosol)
   Genes: POP3 or BIO1 [AT5G57590]

2. DETHIOBIOTIN-SYN-RXN (DETHIOBIOTIN_SYN_RXN), EC 6.3.3.3
   7,8-diaminopelargonate + ATP + CO2 -> 3 H+ + ADP + dethiobiotin + pI  (cytosol)
   Genes: BIO1 [AT5G57590]

3. 2.8.1.6-RXN (_2_8_1_6_RXN)
   S-sulfanyl-[sulfur acceptor] + dethiobiotin + 2 S-adenosyl-L-methionine -> biotin + H+ + 2 5'-deoxyadenosine + 2 L-methionine + Unsulfurated-Sulfur-Acceptors  (cytosol)
   Genes: MFDX1 [AT4G05450] or AT4G32360 or MFDX2 [AT4G21090] or GQT-358 or GQT-357 or BIO2 [AT2G43360]